One subsystem of 16bestgem Phytophthora infestans, a genome-scale metabolic model of Phytophthora infestans: 4 reactions and 15 genes.

1. RXN-13441
   malonyl-CoA + α-linolenoyl-CoA + H+ => (11Z,14Z,17Z)-3-oxoicosatrienoyl-CoA + CoA + CO2  (cytosol)
   Genes: (PITG_16761T0 and PITG_16760T0 and PITG_13178T0 and PITG_13177T0) or (PITG_06910T0) or (PITG_01358T0) or (PITG_01411T0) or (PITG_16761T0 and PITG_16760T0 and PITG_13177T0) or (PITG_13178T0)

2. RXN-12994
   H+ + (11Z,14Z,17Z)-3-oxoicosatrienoyl-CoA + NAD(P)H => (3R,11Z,14Z,17Z)-3-hydroxyicosatrienoyl-CoA + NAD(P)+  (cytosol)
   Genes: (PITG_00127T0) or (PITG_02348T0 and PITG_02369T0) or (PITG_02348T0)

3. RXN-13001
   (3R,11Z,14Z,17Z)-3-hydroxyicosatrienoyl-CoA => (2E,11Z,14Z,17Z)-icosatetraenoyl-CoA + H2O  (cytosol)
   Genes: PITG_14831T0

4. RXN-12997
   (2E,11Z,14Z,17Z)-icosatetraenoyl-CoA + NADH + H+ => (11Z,14Z,17Z)-icosatrienoyl-CoA + NAD+  (cytosol)
   Genes: (PITG_07839T0) or (PITG_04333T0) or (PITG_18475T0) or (PITG_04335T0)

Subsystem: juniperonate biosynthesis